One subsystem of AGORA 1.03 Pseudomonas aeruginosa NCGM2.S1, a genome-scale metabolic model of Pseudomonas aeruginosa NCGM2.S1: 32 reactions and 21 genes.

1. Cobinamide adenyltransferase, EC 2.5.1.17
   ATP + Cobinamide + proton <-> Adenosyl cobinamide + triphosphate(5-)  (cytosol)
   Genes: 1089456.5.peg.2137 or 1089456.5.peg.1197

2. Adenosyl cobinamide kinase, EC 2.7.1.156
   Adenosyl cobinamide + ATP -> Adenosyl cobinamide phosphate + ADP + proton  (cytosol)
   Genes: 1089456.5.peg.2143

3. Adenosyl cobinamide phosphate guanyltransferase, EC 2.7.7.62
   Adenosyl cobinamide phosphate + GTP + proton -> Adenosine-GDP-cobinamide + Diphosphate  (cytosol)
   Genes: 1089456.5.peg.2143

4. Adenosylcobalamin 5-phosphate synthase, EC 2.7.8.26
   Adenosine-GDP-cobinamide + N1-(alpha-D-ribosyl)-5,6-dimethylbenzimidazole -> Adenosylcobalamin + GMP + proton  (cytosol)
   Genes: 1089456.5.peg.2146

5. cob(I)alamin adenosyltransferase, EC 2.5.1.17
   ATP + Cob(I)alamin + proton <-> Adenosylcobalamin + triphosphate(5-)  (cytosol)
   Genes: 1089456.5.peg.2137 or 1089456.5.peg.1197

6. Adenosyl cobinamide kinase (GTP)
   Adenosyl cobinamide + GTP -> Adenosyl cobinamide phosphate + GDP + proton  (cytosol)
   Genes: 1089456.5.peg.2143

7. precorrin-3B C17-methyltransferase, EC 2.1.1.131
   S-Adenosyl-L-methionine + cobalt-precorrin 3 -> S-Adenosyl-L-homocysteine + cobalt-precorrin 4  (cytosol)
   Genes: 1089456.5.peg.4050 or 1089456.5.peg.4004

8. precorrin-4 C11-methyltransferase, EC 2.1.1.133
   S-Adenosyl-L-methionine + cobalt-precorrin 4 -> S-Adenosyl-L-homocysteine + cobalt-precorrin 5 + proton  (cytosol)
   Genes: 1089456.5.peg.4051

9. precorrin-5 C1-methyltransferase, EC 2.1.1.-
   S-Adenosyl-L-methionine + cobalt-precorrin 5 + Water -> acetaldehyde + S-Adenosyl-L-homocysteine + cobalt-precorrin 6 + proton  (cytosol)
   Genes: 1089456.5.peg.4004

10. precorrin-6A reductase, EC 1.3.1.54
   cobalt-precorrin 6 + proton + Nicotinamide adenine dinucleotide phosphate - reduced -> cobalt-dihydro-precorrin 6 + Nicotinamide adenine dinucleotide phosphate  (cytosol)
   Genes: 1089456.5.peg.4009

11. precorrin-6Y C5,15-methyltransferase (decarboxylating), EC 2.1.1.132
   2 S-Adenosyl-L-methionine + cobalt-dihydro-precorrin 6 -> 2 S-Adenosyl-L-homocysteine + carbon dioxide + cobalt-precorrin 8 + proton  (cytosol)
   Genes: 1089456.5.peg.4007

12. precorrin-8X methylmutase, EC 5.4.99.60
   cobalt-precorrin 8 <-> Cobyrinate  (cytosol)
   Genes: 1089456.5.peg.4005

13. Cob(II)yrinate a,c-diamide synthase (glutamine-hydrolysing)
   2 ATP + Cobyrinate + 2 L-glutamine + Water -> 2 ADP + Cob(II)yrinate a,c diamide + 2 L-glutamate(1-) + proton + Diphosphate  (cytosol)
   Genes: 1089456.5.peg.2138

14. cob(II)yrinic acid a,c-diamide reductase
   2 Cob(II)yrinate a,c diamide + Nicotinamide adenine dinucleotide - reduced -> 2 Cob(I)yrinate a,c diamide + proton + Nicotinamide adenine dinucleotide  (cytosol)
   Genes: 1089456.5.peg.2139

15. cob(I)yrinic acid a,c-diamide adenosyltransferase, EC 2.5.1.17
   ATP + Cob(I)yrinate a,c diamide + proton -> Adenosyl cobyrinate diamide + triphosphate(5-)  (cytosol)
   Genes: 1089456.5.peg.2137 or 1089456.5.peg.1197

16. adenosylcobyric acid synthase (glutamine-hydrolysing), EC 6.3.5.10
   Adenosyl cobyrinate diamide + 4 ATP + 4 L-glutamine + 4 Water -> adenosyl-cobyric acid + 4 ADP + 4 L-glutamate(1-) + 4 proton + 4 hydrogenphosphate  (cytosol)
   Genes: 1089456.5.peg.2142

17. adenosylcobinamide-phosphate synthase, EC 6.3.1.10
   adenosyl-cobyric acid + 1-Aminopropan-2-ol + ATP -> Adenosyl cobinamide + ADP + proton + hydrogenphosphate  (cytosol)
   Genes: 1089456.5.peg.2140

18. adenosylcobinamide-phosphate synthase, EC 6.3.1.10
   adenosyl-cobyric acid + D-1-Aminopropan-2-ol O-phosphate + ATP -> Adenosyl cobinamide phosphate + ADP + proton + hydrogenphosphate  (cytosol)
   Genes: 1089456.5.peg.2140

19. Oxygen Independent coproporphyrinogen-III oxidase, EC 1.3.98.3, 1.3.99.22
   2 S-Adenosyl-L-methionine + Coproporphyrinogen III -> 2 carbon dioxide + 2 5-Deoxyadenosine + 2 L-methionine + Protoporphyrinogen IX  (cytosol)
   Genes: 1089456.5.peg.2414

20. protoporphyrinogen oxidase (anaerobic), EC 1.3.3.4
   3 Fumarate + Protoporphyrinogen IX -> Protoporphyrin + 3 Succinate  (cytosol)

21. precorrin-6A reductase, EC 1.3.1.54
   proton + Nicotinamide adenine dinucleotide phosphate - reduced + Precorrin 6A -> Nicotinamide adenine dinucleotide phosphate + Precorrin 6B  (cytosol)
   Genes: 1089456.5.peg.4009

22. precorrin-6Y C5,15-methyltransferase (decarboxylating), EC 2.1.1.132
   2 S-Adenosyl-L-methionine + Precorrin 6B -> 2 S-Adenosyl-L-homocysteine + carbon dioxide + 2 proton + Precorrin 8  (cytosol)
   Genes: 1089456.5.peg.4007 or 1089456.5.peg.4007

23. precorrin-8X methylmutase, EC 5.4.99.61
   proton + Precorrin 8 -> Hydrogenobyrinate  (cytosol)
   Genes: 1089456.5.peg.4005

24. Hydrogenobyrinate  <=> Hydrogenobyrinate a,c diamide
   2 ATP + 2 L-glutamine + Water + Hydrogenobyrinate -> 2 ADP + 2 L-glutamate(1-) + proton + Hydrogenobyrinate a,c diamide + Diphosphate  (cytosol)
   Genes: 1089456.5.peg.2138

25. Cobalamin biosynthesis protein CobG
   proton + 0.5 O2 + Precorrin 3 A <-> Precorrin 3B  (cytosol)
   Genes: 1089456.5.peg.4006

26. precorrin-3B C17-methyltransferase, EC 2.1.1.131
   S-Adenosyl-L-methionine + Precorrin 3B -> S-Adenosyl-L-homocysteine + 3 proton + Precorrin 4  (cytosol)
   Genes: 1089456.5.peg.4050 or 1089456.5.peg.4004

27. precorrin-4 C11-methyltransferase, EC 2.1.1.133
   S-Adenosyl-L-methionine + Precorrin 4 -> S-Adenosyl-L-homocysteine + proton + Precorrin 5  (cytosol)
   Genes: 1089456.5.peg.4051

28. alpha-ribazole 5-phosphate phosphatase, EC 3.1.3.73
   N1-(5-Phospho-alpha-D-ribosyl)-5,6-dimethylbenzimidazole + Water -> hydrogenphosphate + N1-(alpha-D-ribosyl)-5,6-dimethylbenzimidazole  (cytosol)
   Genes: 1089456.5.peg.2145

29. threonine-phosphate decarboxylase
   proton + L-Threonine O-3-phosphate -> D-1-Aminopropan-2-ol O-phosphate + carbon dioxide  (cytosol)
   Genes: 1089456.5.peg.2141

30. uroporphyrinogen methyltransferase, EC 2.1.1.107
   2 S-Adenosyl-L-methionine + Uroporphyrinogen III -> 2 S-Adenosyl-L-homocysteine + dihydrosirohydrochlorin + proton  (cytosol)
   Genes: 1089456.5.peg.3614 or 1089456.5.peg.5663 or 1089456.5.peg.2662

31. sirohydrochlorin dehydrogenase (NAD), EC 1.3.1.76
   dihydrosirohydrochlorin + Nicotinamide adenine dinucleotide -> proton + Nicotinamide adenine dinucleotide - reduced + sirohydrochlorin  (cytosol)
   Genes: (1089456.5.peg.3614 or 1089456.5.peg.5663 or 1089456.5.peg.2662) or 1089456.5.peg.3614

32. sirohydrochlorin ferrochelatase, EC 4.99.1.4
   Fe2+ + sirohydrochlorin -> 3 proton + Siroheme  (cytosol)
   Genes: 1089456.5.peg.3614

Subsystem: Vitamin B12 metabolism